Carbon fixation in photosynthetic organisms in Liquorilactobacillus uvarum DSM 19971
Subsystem of Lactobacillus uvarum DSM 19971 (Tjmoutinho/Lactobacillus), a genome-scale metabolic model of Liquorilactobacillus uvarum DSM 19971. It holds 4 reactions and 4 genes.
The model file names no subsystems; reactions are grouped by the subsystem or pathway that their identifiers have in BiGG, VMH, KEGG or MetaCyc, so a group may be only a fragment of its pathway.

- Sedoheptulose 1,7-bisphosphate <-> Glycerone-phosphate + D-Erythrose4-phosphate in the cytosol. Sedoheptulose 1,7-bisphosphate D-glyceraldehyde-3-phosphate-lyase (EC 4.1.2.-, 4.1.2.13), encoded by 1423812_._3_._peg_._507.
- D-fructose-6-phosphate + Glyceraldehyde3-phosphate <-> D-Xylulose5-phosphate + D-Erythrose4-phosphate in the cytosol. D-Fructose 6-phosphate:D-glyceraldehyde-3-phosphate glycolaldehyde transferase (EC 2.2.1.1), encoded by 1423812_._3_._peg_._829.
- H2O + Sedoheptulose 1,7-bisphosphate -> Phosphate + Sedoheptulose7-phosphate in the cytosol. Sedoheptulose 1,7-bisphosphate 1-phosphohydrolase (EC 3.1.3.11, 3.1.3.37), encoded by 1423812_._3_._peg_._521.
- Phosphate + D-fructose-6-phosphate -> H2O + Acetylphosphate + D-Erythrose4-phosphate in the cytosol. D-fructose-6-phosphate D-erythrose-4-phosphate-lyase (adding phosphate; acetyl-phosphate-forming) (EC 4.1.2.22), encoded by 1423812_._3_._peg_._830.

Genes: 1423812_._3_._peg_._507, 1423812_._3_._peg_._521, 1423812_._3_._peg_._830, 1423812_._3_._peg_._829